Cardiolipin Biosynthesis CL(13:0/13:0/a-15:0/25:0) (SMP0303279, PW308922)

Organism: Mus musculus
Category: Metabolite Pathway / Metabolic
Propagated by homology from PW226971

Description:
Cardiolipin (CL) is an important component of the inner mitochondrial membrane where it constitutes about 20% of the total lipid composition. It is essential for the optimal function of numerous enzymes that are involved in mitochondrial energy metabolism (Wikipedia). Cardiolipin biosynthesis occurs mainly in the mitochondria, but there also exists an alternative synthesis route for CDP-diacylglycerol that takes place in the endoplasmic reticulum. This second route may supplement this pathway. All membrane-localized enzymes are coloured dark green in the image. First, dihydroxyacetone phosphate (or glycerone phosphate) from glycolysis is used by the cytosolic enzyme glycerol-3-phosphate dehydrogenase [NAD(+)] to synthesize sn-glycerol 3-phosphate. Second, the mitochondrial outer membrane enzyme glycerol-3-phosphate acyltransferase esterifies an acyl-group to the sn-1 position of sn-glycerol 3-phosphate to form 1-acyl-sn-glycerol 3-phosphate (lysophosphatidic acid or LPA). Third, the enzyme 1-acyl-sn-glycerol-3-phosphate acyltransferase converts LPA into phosphatidic acid (PA or 1,2-diacyl-sn-glycerol 3-phosphate) by esterifying an acyl-group to the sn-2 position of the glycerol backbone. PA is then transferred to the inner mitochondrial membrane to continue cardiolipin synthesis. Fourth, magnesium-dependent phosphatidate cytidylyltransferase catalyzes the conversion of PA into CDP-diacylglycerol. Fifth, CDP-diacylglycerol--glycerol-3-phosphate 3-phosphatidyltransferase synthesizes phosphatidylglycerophosphate (PGP). Sixth, phosphatidylglycerophosphatase and protein-tyrosine phosphatase dephosphorylates PGP to form phosphatidylglycerol (PG). Last, cardiolipin synthase catalyzes the synthesis of cardiolipin by transferring a phosphatidyl group from a second CDP-diacylglycerol to PG. It requires a divalent metal cation cofactor.

Reactions among these elements:
1. Dihydroxyacetone phosphate + NADH => Glycerol 3-phosphate + NAD; catalysed by Glycerol-3-phosphate dehydrogenase [NAD(+)], cytoplasmic (Gpd1)

Proteins:
Glycerol-3-phosphate dehydrogenase [NAD(+)], cytoplasmic (Gpd1, P13707); Glycerol-3-phosphate dehydrogenase [NAD(+)], cytoplasmic (Gpd1, Q5DTS5); 1-Acyl-sn-glycerol-3-phosphate acyltransferase epsilon (Agpat5, Q9D1E8); 1-acyl-sn-glycerol-3-phosphate acyltransferase epsilon (Agpat5, Q8CGN6); Phosphatidate cytidylyltransferase 2 (Cds2, Q99L43); Phosphatidate cytidylyltransferase 2 (Cds2, Q6NSU1); CDP-diacylglycerol--glycerol-3-phosphate 3-phosphatidyltransferase, mitochondrial (Pgs1, Q8BHF7); CDP-diacylglycerol--glycerol-3-phosphate 3-phosphatidyltransferase, mitochondrial (Pgs1, Q8R4R7); Phosphatidylglycerophosphatase and protein-tyrosine phosphatase 1 (Ptpmt1, Q66GT5); Phosphatidylglycerophosphatase and protein-tyrosine phosphatase 1 (Ptpmt1, Q9D622); Glycerol-3-phosphate acyltransferase; Cardiolipin synthase

Genes in the diagram:
Gpam, Crls1

Metabolites:
Coenzyme A; Cytidine monophosphate; Cytidine triphosphate; Dihydroxyacetone phosphate; Glycerol 3-phosphate; Hydrogen Ion; NAD; NADH; PG(16:0/16:0); Phosphate; Pyrophosphate; Tridecanoyl-CoA; Water

References:
PMID 3027100, PMID 3755721, PMID 3015943, PMID 1721057, PMID 16682971, PMID 16141072